Oxidative phosphorylation - Arthrobacter sp. MN05-02
KEGG pathway artm00190
Organism: Arthrobacter sp. MN05-02 (Prokaryotes > Bacteria > Actinomycetota > Arthrobacter)
Derived from the reference map by orthology, which does not show that the pathway is active here.
Only part of this genome's gene assignments is listed here.
Class: Metabolism > Energy metabolism

Genes
- cydA (MN0502_13930): cytochrome bd ubiquinol oxidase subunit I [K00425; EC 7.1.1.7]
- cydB (MN0502_13940): cytochrome bd ubiquinol oxidase subunit II [K00426; EC 7.1.1.7]
- ppk (MN0502_25760): polyphosphate kinase [K00937; EC 2.7.4.1]
- ppa (MN0502_00820): inorganic pyrophosphatase [K01507; EC 3.6.1.1]
- atpB (MN0502_21140): F-type H+-transporting ATPase subunit a [K02108]
- atpF (MN0502_21120): F-type H+-transporting ATPase subunit b [K02109]
- atpA (MN0502_21100): F-type H+/Na+-transporting ATPase subunit alpha [K02111; EC 7.1.2.2, 7.2.2.1]
- atpD (MN0502_21080): F-type H+/Na+-transporting ATPase subunit beta [K02112; EC 7.1.2.2, 7.2.2.1]
- atpH (MN0502_21110): F-type H+-transporting ATPase subunit delta [K02113]
- atpG (MN0502_21090): F-type H+-transporting ATPase subunit gamma [K02115]
- ctaB (MN0502_16260): heme o synthase [K02257; EC 2.5.1.141]
- ctaD1_1 (MN0502_17540): cytochrome c oxidase subunit I [K02274; EC 7.1.1.9]
- ctaD1_2 (MN0502_19480): cytochrome c oxidase subunit I [K02274; EC 7.1.1.9]
- ctaE (MN0502_17470): cytochrome c oxidase subunit III [K02276; EC 7.1.1.9]
- ctaF (MN0502_17530): cytochrome c oxidase subunit IV [K27109; EC 7.1.1.9]

Modules complete in this genome
- Cytochrome c oxidase, prokaryotes (M00155)
- F-type ATPase, prokaryotes and chloroplasts (M00157)
